One subsystem of Lactobacillus iners LEAF 2062A-h1 (Tjmoutinho/Lactobacillus), a genome-scale metabolic model of Lactobacillus iners: 10 reactions and 6 genes.
The model file names no subsystems; reactions are grouped by the subsystem or pathway that their identifiers have in BiGG, VMH, KEGG or MetaCyc, so a group may be only a fragment of its pathway.

1. 2-amino-4-hydroxy-6-(D-erythro-1,2,3-trihydroxypropyl)-7,8-dihydropteridine glycolaldehyde-lyase, EC 4.1.2.25
   Dihydroneopterin ⇌ Glycolaldehyde + 6-hydroxymethyl dihydropterin  (cytosol)
   Genes: 879303_._3_._peg_._527

2. ATP:2-amino-4-hydroxy-6-hydroxymethyl-7,8-dihydropteridine 6'-pyrophosphotransferase, EC 2.7.6.3
   ATP + 6-hydroxymethyl dihydropterin ⇌ AMP + H+ + 2-Amino-4-hydroxy-6-hydroxymethyl-7-8-dihydropteridinediphosphate  (cytosol)
   Genes: 879303_._3_._peg_._526

3. 2-amino-4-hydroxy-6-hydroxymethyl-7,8-dihydropteridine-diphosphate:4-aminobenzoate 2-amino-4-hydroxydihydropteridine-6-methenyltransferase, EC 2.5.1.15
   ABEE + 2-Amino-4-hydroxy-6-hydroxymethyl-7-8-dihydropteridinediphosphate → PPi + H+ + Dihydropteroate  (cytosol)
   Genes: 879303_._3_._peg_._522

4. 2-amino-4-hydroxy-6-hydroxymethyl-7,8-dihydropteridine:4-aminobenzoate 2-amino-4-hydroxydihydropteridine-6-methenyltransferase, EC 2.5.1.15
   ABEE + 6-hydroxymethyl dihydropterin ⇌ H2O + Dihydropteroate  (cytosol)
   Genes: 879303_._3_._peg_._522

5. 7,8-dihydropteroate:L-glutamate ligase (ADP-forming), EC 6.3.2.12, 6.3.2.17
   ATP + L-Glutamate + Dihydropteroate → ADP + Phosphate + H+ + Dihydrofolate  (cytosol)
   Genes: (879303_._3_._peg_._50 or 879303_._3_._peg_._524) and (879303_._3_._peg_._50 or 879303_._3_._peg_._524)

6. GTP 8,9-hydrolase, EC 3.5.4.16
   H2O + GTP → Formamidopyrimidine nucleoside triphosphate  (cytosol)
   Genes: 879303_._3_._peg_._525

7. formamidopyrimidine nucleoside triphosphate amidohydrolase, EC 3.5.4.16
   H2O + Formamidopyrimidine nucleoside triphosphate ⇌ Formate + H+ + 2,5-Diaminopyrimidine nucleoside triphosphate  (cytosol)
   Genes: 879303_._3_._peg_._525

8. 2,5-Diaminopyrimidine nucleoside triphosphate mutase, EC 3.5.4.16
   2,5-Diaminopyrimidine nucleoside triphosphate ⇌ 2,5-Diamino-6-(5'-triphosphoryl-3',4'-trihydroxy-2'-oxopentyl)- amino-4-oxopyrimidine  (cytosol)
   Genes: 879303_._3_._peg_._525

9. 2-Amino-4-hydroxy-6-(erythro-1,2,3-trihydroxypropyl) dihydropteridine triphosphate hydrolase, EC 3.5.4.16
   2,5-Diamino-6-(5'-triphosphoryl-3',4'-trihydroxy-2'-oxopentyl)- amino-4-oxopyrimidine → H2O + 7,8-Dihydroneopterin 3'-triphosphate  (cytosol)
   Genes: 879303_._3_._peg_._525

10. Tetrahydrofolate:L-glutamate gamma-ligase (ADP-forming), EC 6.3.2.17
   ATP + L-Glutamate + Tetrahydrofolate → ADP + Phosphate + H+ + THF-L-glutamate  (cytosol)
   Genes: (879303_._3_._peg_._50 or 879303_._3_._peg_._524) and (879303_._3_._peg_._50 or 879303_._3_._peg_._524)

Genes: 879303_._3_._peg_._522, 879303_._3_._peg_._527, 879303_._3_._peg_._525, 879303_._3_._peg_._526, 879303_._3_._peg_._50, 879303_._3_._peg_._524

Subsystem: Folate biosynthesis